1305849.3 (emmamglass/PATHGENN): D-Glutamine and D-glutamate metabolism
Organism: Enterococcus faecium Aus0085
4 reactions and 5 genes.
The model file names no subsystems; reactions are grouped by the subsystem or pathway that their identifiers have in BiGG, VMH, KEGG or MetaCyc, so a group may be only a fragment of its pathway.
Identifiers like efc:EFAU004_01553 are KEGG genes, often of other species, which seem to stand in for this genome's matching genes.

- UDP-MurNAc + ATP + L-Alanine => ADP + Phosphate + H+ + UDP-N-acetylmuramoyl-L-alanine in the cytosol. UDP-N-acetylmuramate:L-alanine ligase (ADP-forming) (EC 6.3.2.8), encoded by efc:EFAU004_01553 or metz:METMT2_0819.
- UDP-N-acetylmuramoyl-L-alanine + D-Glutamate + ATP => UDP-N-acetylmuramoyl-L-alanyl-D-glutamate + ADP + Phosphate + H+ in the cytosol. UDP-N-acetylmuramoyl-L-alanine:D-glutamate ligase(ADP-forming) (EC 6.3.2.9), encoded by efc:EFAU004_00767.
- D-Glutamine + H2O => NH3 + D-Glutamate in the cytosol. D-Glutamine amidohydrolase (EC 3.5.1.2, 3.5.1.35, 3.5.1.38), encoded by efc:EFAU004_00858.
- L-Glutamate <=> D-Glutamate in the cytosol. Glutamate Racemase (EC 5.1.1.3), encoded by efc:EFAU004_01032.

Genes: efc:EFAU004_00767, efc:EFAU004_01553, metz:METMT2_0819, efc:EFAU004_00858, efc:EFAU004_01032